One subsystem of Oscillatoria-nigro-viridis (paromita98/RECONSTRUCTION-OF-GENOME-SCALE-METABOLIC-MODEL), a genome-scale metabolic model of an organism or community that the file does not name: 4 reactions and 5 genes.

1. 1-Deoxy-D-xylulose-5-phosphate pyruvate-lyase (carboxylating), EC 2.2.1.7, 4.1.3.37
   H+ + Pyruvate + Glyceraldehyde3-phosphate -> CO2 + 1-deoxy-D-xylulose5-phosphate  (cytosol)
   Genes: NC_019729_1_4121925_4123823

2. thiazole synthase, EC 2.8.1.10
   1-deoxy-D-xylulose5-phosphate + Iminoglycine + C-terminal Gly-NH-CH(2)-C(O)SH residue -> 2 H2O + (2R,5Z)-4-methyl-5-[2-(phosphonatooxy)ethylidene]-2,5-dihydro-1,3-thiazole-2-carboxylate + C-terminal Gly-Gly residue  (cytosol)
   Genes: NC_019729_1_4085311_4086093

3. RXN-9787, EC 2.8.1.7
   L-Cysteine + a [ThiI sulfur-carrier protein]-L-cysteine -> L-Alanine + a ThiI persulfide  (cytosol)
   Genes: NC_019729_1_1604450_1603296 or NC_019729_1_2178272_2177136 or NC_019729_1_3831636_3830422

4. RXN-9788, EC 2.8.1.7
   2 Reducedferredoxin + a ThiI persulfide + Adenylated-ThiS-Proteins -> AMP + 2 Oxidizedferredoxin + a [ThiI sulfur-carrier protein]-L-cysteine + C-terminal Gly-NH-CH(2)-C(O)SH residue  (cytosol)
   Genes: NC_019729_1_1604450_1603296 or NC_019729_1_2178272_2177136 or NC_019729_1_3831636_3830422

Subsystem: thiazole component of thiamine diphosphate biosynthesis I